45254.7 (emmamglass/ProbioticsAndWomensHealth): Pyruvate metabolism
Organism: Indolivaga capnocytophagoides
14 reactions and 18 genes.
The model file names no subsystems; reactions are grouped by the subsystem or pathway that their identifiers have in BiGG, VMH, KEGG or MetaCyc, so a group may be only a fragment of its pathway.
Gene identifiers with a prefix, such as dys:G7050_00805, appear to be sequence matches in KEGG and can belong to other species.

- L-Lactaldehyde + H2O + NAD <=> L-Lactate + NADH + 2 H+ in the cytosol. (S)-lactaldehyde:NAD+ oxidoreductase (EC 1.2.1.-, 1.2.1.21, 1.2.1.22), encoded by dys:G7050_00805.
- (R)-S-Lactoylglutathione + H2O <=> GSH + D-Lactate + H+ in the cytosol. Glyoxalase Ii (EC 3.1.2.6), encoded by sphe:GFH32_12650 or too:C7K38_09755 or dys:G7050_03775.
- (R)-S-Lactoylglutathione <=> GSH + 2-Oxopropanal in the cytosol. (R)-S-Lactoylglutathione methylglyoxal-lyase (isomerizing) (EC 4.4.1.5), encoded by rhoz:GXP67_26535 or dys:G7050_03200 or nio:NITINOP_1363.
- 2-Oxopropanal + H2O + NAD <=> NADH + Pyruvate + 2 H+ in the cytosol. Aldehyde Dehydrogenase (EC 1.2.1.22, 1.2.1.23, 1.2.1.3), encoded by dys:G7050_00805.
- CoA + Pyruvate <=> Acetyl-CoA + Formate in the cytosol. Pyruvate Formate Lyase (EC 2.3.1.54), encoded by dys:G7050_14130.
- CoA + Acetyl adenylate <=> AMP + Acetyl-CoA + H+ in the cytosol. Acetyl Adenylate:Coa Acetyltransferase (EC 6.2.1.1), encoded by rch:RUM_09930 or dys:G7050_16390.
- H2O + Acetyl-CoA => CoA + Acetate + H+ in the cytosol. Acetyl-CoA hydrolase (EC 3.1.2.1), encoded by dat:HRM2_15970 or aex:Astex_0115.
- ATP + Acetate => Acetyl adenylate + PPi in the cytosol. ATP:acetate adenylyltransferase (EC 6.2.1.1), encoded by rch:RUM_09930 or dys:G7050_16390.
- Ferricytochrome b1 + H2O + Pyruvate <=> Ferrocytochrome b1 + CO2 + Acetate + 2 H+ in the cytosol. Pyruvate:Ubiquinone Oxidoreductase (EC 1.2.5.1), encoded by dys:G7050_01590.
- NADP + L-Malate <=> NADPH + CO2 + Pyruvate in the cytosol. Malate Dehydrogenase (Oxaloacetate Decarboxylating) (Nadp+) (EC 1.1.1.40), encoded by dys:G7050_00745.
- NAD + D-Lactate <=> NADH + Pyruvate + H+ in the cytosol. D-Lactate Dehydrogenase (EC 1.1.1.28), encoded by dys:G7050_01885.
- NTP + Pyruvate <=> NDP + Phosphoenolpyruvate + H+ in the cytosol. NTP:pyruvate O2-phosphotransferase (EC 2.7.1.40), encoded by dys:G7050_05745.
- H2O + CO2 + Phosphoenolpyruvate <=> Phosphate + Oxaloacetate + H+ in the cytosol. Phosphoenolpyruvate Carboxylase (EC 4.1.1.31), encoded by dys:G7050_09675.
- H2O + ATP + Pyruvate => Phosphate + AMP + Phosphoenolpyruvate + 3 H+ in the cytosol. ATP:pyruvate, water phosphotransferase (EC 2.7.9.2), encoded by tmt:Tmath_0195.

Genes: rch:RUM_09930, dys:G7050_16390, dys:G7050_00805, sphe:GFH32_12650, too:C7K38_09755, dys:G7050_03775, dys:G7050_14130, dys:G7050_00745, dys:G7050_01885, rhoz:GXP67_26535, dys:G7050_03200, nio:NITINOP_1363, dys:G7050_05745, dat:HRM2_15970, aex:Astex_0115, tmt:Tmath_0195, dys:G7050_09675, dys:G7050_01590